AGORA2 Acinetobacter sp OIFC021: Lipopolysaccharide biosynthesis
Organism: Acinetobacter sp OIFC021
30 reactions and 10 genes.

- D-Arabinose 5-phosphate + H2O + Phosphoenolpyruvate <=> 3-Deoxy-D-manno-octulosonate 8-phosphate + phosphate in the cytosol. 3-deoxy-D-manno-octulosonic-acid 8-phosphate synthease, reversible (EC 2.5.1.55), encoded by ACIN5021_RS13955. MetaNetX MNXR3176.
- H2O + 3-Deoxy-D-manno-octulosonate 8-phosphate => 3-Deoxy-D-manno-2-octulosonate + phosphate in the cytosol. 3-deoxy-manno-octulosonate-8-phosphatase (EC 3.1.3.45), encoded by ACIN5021_RS14610. MetaNetX MNXR3175.
- CTP + 3-Deoxy-D-manno-2-octulosonate => CMP-3-deoxy-D-manno-octulosonate + Diphosphate in the cytosol. 3-deoxy-manno-octulosonate cytidylyltransferase (EC 2.7.7.38), encoded by ACIN5021_RS11095. MetaNetX MNXR69298.
- CMP-3-deoxy-D-manno-octulosonate + KDO-lipid IV(A) <=> CMP + H+ + KDO(2)-lipid IV(A) in the cytosol. 3-deoxy-D-manno-octulosonic acid transferase (EC 2.4.99.13), no gene assigned. MetaNetX MNXR3620.
- Dodecanoyl-ACP (n-C12:0ACP) + KDO(2)-lipid IV(A) => acyl carrier protein + KDO(2)-lipid IV(A) with laurate in the cytosol. Endotoxin Synthesis (lauroyl transferase) (EC 2.3.1.-), encoded by ACIN5021_RS20550 or ACIN5021_RS18150. MetaNetX MNXR37169.
- KDO(2)-lipid IV(A) with laurate + Myristoyl-ACP (n-C14:0ACP) => acyl carrier protein + KDO(2)-lipid (A) in the cytosol. Endotoxin Synthesis (myristoyl transferase) (EC 2.3.1.-), no gene assigned. MetaNetX MNXR26675.
- ADP-L-glycero-D-manno-heptose + KDO(2)-lipid (A) => ADP + H+ + heptosyl-kdo2-lipidA in the cytosol. heptosyltransferase I (LPS core synthesis) (EC 2.4.1.-), no gene assigned. MetaNetX MNXR2941.
- ADP-L-glycero-D-manno-heptose + heptosyl-kdo2-lipidA => ADP + H+ + heptosyl-heptosyl-kdo2-lipidA in the cytosol. heptosyltransferase II (LPS core synthesis) (EC 2.4.1.-), no gene assigned. MetaNetX MNXR2942.
- ATP + heptosyl-heptosyl-kdo2-lipidA => ADP + H+ + phospho-heptosyl-heptosyl-kdo2-lipidA in the cytosol. LPS heptose kinase I (LPS core synthesis) (EC 2.7.1.166), no gene assigned. MetaNetX MNXR69227.
- ADP-L-glycero-D-manno-heptose + phospho-heptosyl-heptosyl-kdo2-lipidA => ADP + H+ + heptosyl-phospho-heptosyl-heptosyl-kdo2-lipidA in the cytosol. heptosyltransferase III (LPS core synthesis) (EC 2.4.1.-), no gene assigned. MetaNetX MNXR83108.
- ATP + heptosyl-phospho-heptosyl-heptosyl-kdo2-lipidA => ADP + H+ + phospho-heptosyl-phospho-heptosyl-heptosyl-kdo2-lipidA in the cytosol. LPS heptose kinase II (LPS core synthesis) (EC 2.7.1.167), no gene assigned. MetaNetX MNXR69228.
- CMP-3-deoxy-D-manno-octulosonate + phospho-heptosyl-phospho-heptosyl-heptosyl-kdo2-lipidA => CMP + H+ + kdo-phospho-heptosyl-phospho-heptosyl-heptosyl-kdo2-lipidA in the cytosol. 3-deoxy-D-manno-octulosonic acid transferase III (LPS core biosynthesis) (EC 2.4.99.12), no gene assigned. MetaNetX MNXR69478.
- dTDP-L-rhamnose + kdo-phospho-heptosyl-phospho-heptosyl-heptosyl-kdo2-lipidA => dTDP + H+ + inner core oligosaccharide lipid A (E coli) in the cytosol. rhamnosyltransferase I (LPS core biosynthesis) (EC 2.4.1.-), no gene assigned. MetaNetX MNXR94267.
- inner core oligosaccharide lipid A (E coli) + UDPglucose => glucosyl-inner core oligosaccharide lipid A + H+ + UDP in the cytosol. glucosyltransferase I (LPS core synthesis) (EC 2.4.1.-), no gene assigned. MetaNetX MNXR94192.
- glucosyl-inner core oligosaccharide lipid A + UDPglucose => galactosyl-glucosyl-inner core oligosaccharide lipid A + H+ + UDP in the cytosol. galactosyltransferase I (LPS core synthesis) (EC 2.4.1.-), no gene assigned. MetaNetX MNXR69104.
- galactosyl-glucosyl-inner core oligosaccharide lipid A + UDPglucose => glucosyl-galactosyl-glucosyl-inner core oligosaccharide lipid A + H+ + UDP in the cytosol. glucosyltransferase II (LPS core synthesis) (EC 2.4.1.-), no gene assigned. MetaNetX MNXR69158.
- glucosyl-galactosyl-glucosyl-inner core oligosaccharide lipid A + UDPglucose => glucosyl-glucosyl-galactosyl-glucosyl-inner core oligosaccharide lipid A + H+ + UDP in the cytosol. glucosyltransferase III (LPS core synthesis) (EC 2.4.1.-), no gene assigned. MetaNetX MNXR69159.
- ADP-L-glycero-D-manno-heptose + glucosyl-glucosyl-galactosyl-glucosyl-inner core oligosaccharide lipid A => ADP + core oligosaccharide lipid A + H+ in the cytosol. heptosyltransferase IV (LPS core synthesis) (EC 2.4.1.56), no gene assigned. MetaNetX MNXR83109.
- CMP-3-deoxy-D-manno-octulosonate + 2,3,23-Tetrakis(beta-hydroxymyristoyl)-D-glucosaminyl-1,6-beta-D-glucosamine 1,4-bisphosphate => CMP + H+ + KDO-lipid IV(A) in the cytosol. 3-deoxy-D-manno-octulosonic acid transferase (EC 2.4.99.12), no gene assigned. MetaNetX MNXR3619.
- Sedoheptulose 7-phosphate <=> D-Glycero-D-manno-heptose 7-phosphate in the cytosol. sedoheptulose 7-phosphate isomerase (reversible) (EC 5.3.1.-), no gene assigned. MetaNetX MNXR19002.
- ATP + D-Glycero-D-manno-heptose 7-phosphate => ADP + D-Glycero-D-manno-heptose 1,7-bisphosphate + H+ in the cytosol. D-glycero-D-manno-heptose 7-phosphate kinase (EC 2.7.1.167, 2.7.7.70), no gene assigned. MetaNetX MNXR58824.
- D-Glycero-D-manno-heptose 1,7-bisphosphate + H2O => D-Glycero-D-manno-heptose 1-phosphate + phosphate in the cytosol. D-glycero-D-manno-heptose 1,7-bisphosphate phosphatase (EC 3.1.3.82, 3.1.3.83), no gene assigned. MetaNetX MNXR2786.
- ATP + D-Glycero-D-manno-heptose 1-phosphate + H+ => ADP-D-glycero-D-manno-heptose + Diphosphate in the cytosol. D-glycero-D-manno-hepose 1-phosphate adenyltransferase (EC 2.7.1.167, 2.7.7.70), no gene assigned. MetaNetX MNXR74523.
- ADP-D-glycero-D-manno-heptose => ADP-L-glycero-D-manno-heptose in the cytosol. ADP-D-glycero-D-manno-heptose epimerase (EC 5.1.3.20), no gene assigned. MetaNetX MNXR74422.
- dTDP-4-dehydro-6-deoxy-L-mannose(2-) + H+ + NADPH <=> dTDP-L-rhamnose + NADP+ in the cytosol. dTDP-4-dehydrorhamnose reductase, reversible (EC 1.1.1.133), no gene assigned. MetaNetX MNXR69950.
- H2O + UDP-3-O-(3-hydroxytetradecanoyl)-N-acetylglucosamine => Acetate + UDP-3-O-(3-hydroxytetradecanoyl)-D-glucosamine in the cytosol. UDP-3-O-acetylglucosamine deacetylase (EC 3.5.1.108), encoded by ACIN5021_RS22340. MetaNetX MNXR56025.
- (R)-3-Hydroxytetradecanoyl-[acyl-carrier protein] + UDP-3-O-(3-hydroxytetradecanoyl)-D-glucosamine => acyl carrier protein + H+ + UDP-2,3-bis(3-hydroxytetradecanoyl)glucosamine in the cytosol. UDP-3-O-(3-hydroxymyristoyl)glucosamine acyltransferase (EC 2.3.1.191), encoded by ACIN5021_RS10135. MetaNetX MNXR38093.
- 2,3-Bis(3-hydroxytetradecanoyl)-beta-D-glucosaminyl 1-phosphate + UDP-2,3-bis(3-hydroxytetradecanoyl)glucosamine => H+ + Lipid A Disaccharide + UDP in the cytosol. Lipid A disaccaride synthase (EC 2.4.1.182), encoded by ACIN5021_RS11480. MetaNetX MNXR55674.
- ATP + Lipid A Disaccharide => ADP + H+ + 2,3,23-Tetrakis(beta-hydroxymyristoyl)-D-glucosaminyl-1,6-beta-D-glucosamine 1,4-bisphosphate in the cytosol. Tetraacyldisaccharide 4kinase (EC 2.7.1.130), encoded by ACIN5021_RS11090. MetaNetX MNXR5010.
- H2O + UDP-2,3-bis(3-hydroxytetradecanoyl)glucosamine => 2 H+ + 2,3-Bis(3-hydroxytetradecanoyl)-beta-D-glucosaminyl 1-phosphate + UMP in the cytosol. UDP-sugar hydrolase (EC 3.6.1.45), encoded by ACIN5021_RS07735. MetaNetX MNXR5314.